One subsystem of Path2Models BMID000000141019, a genome-scale metabolic model of Segniliparus rotundus (strain ATCC BAA-972 / CDC 1076 / CIP 108378 / DSM 44985 / JCM 13578): 2 reactions and 1 gene.
The model assigns no subsystems; reactions are grouped by the KEGG pathway of their KEGG reaction, so a group may be only a fragment of its pathway. Arrows are two-way because the pipeline did not curate directions.

- H(+) + phosphoethanolamine + 1-O-(alk-1-enyl)-2-O-acylglycerol <-> 1-(alk-1-enyl)-2-acyl-sn-glycero-3-phosphoethanolamine + H2O in the intracellular. Plasmenylethanolamine ethanolamine phosphohydrolase (EC 3.1.4.3), encoded by Srot_1710. KEGG R07381.
- H(+) + 1-(alk-1-enyl)-2-acyl-sn-glycero-3-phosphoethanolamine + CMP <-> 1-O-(alk-1-enyl)-2-O-acylglycerol + CDP-ethanolamine(1-) in the intracellular. R07384 (EC 2.7.8.1), encoded by Srot_1710. KEGG R07384.

Subsystem: Ether lipid metabolism